Growth in Saccharomyces cerevisiae S288C
Subsystem of The Consensus Genome-Scale Metabolic Model of Yeast (hongzhonglu/digital_cell_course), a genome-scale metabolic model of Saccharomyces cerevisiae S288C. It holds 9 reactions.

- lipid backbone + lipid chain → lipid in the cytoplasm. lipid pseudoreaction - merge, no gene assigned. PMID 18687109. pseudo-reaction part of the SLIMEr formalism (PR #112); units in mg/gDWh
- 55.3 ATP + 55.3 H2O + lipid + protein + carbohydrate + RNA + DNA + cofactor + ion → 55.3 ADP + biomass + 55.3 H+ + 55.3 phosphate in the cytoplasm. biomass pseudoreaction, no gene assigned.
- ATP + H2O → ADP + H+ + phosphate in the cytoplasm. non-growth associated maintenance reaction, no gene assigned.
- 0.527012 Ala-tRNA(Ala) + 0.184592 Arg-tRNA(Arg) + 0.11682 Asn-tRNA(Asn) + 0.341731 Asp-tRNA(Asp) + 0.00758126 Cys-tRNA(Cys) + 0.12107 Gln-tRNA(Gln) + 0.34667 Glu-tRNA(Glu) + 0.333575 Gly-tRNA(Gly) + 0.0761572 His-tRNA(His) + 0.22135 Ile-tRNA(Ile) + 0.340467 Leu-tRNA(Leu) + 0.328751 Lys-tRNA(Lys) + 0.0582379 Met-tRNA(Met) + 0.153808 Phe-tRNA(Phe) + 0.189187 Pro-tRNA(Pro) + 0.212964 Ser-tRNA(Ser) + 0.219857 Thr-tRNA(Thr) + 0.0326224 Trp-tRNA(Trp) + 0.117165 Tyr-tRNA(Tyr) + 0.30394 Val-tRNA(Val) → 0.527012 tRNA(Ala) + 0.184592 tRNA(Arg) + 0.11682 tRNA(Asn) + 0.341731 tRNA(Asp) + 0.00758126 tRNA(Cys) + 0.12107 tRNA(Gln) + 0.34667 tRNA(Glu) + 0.333575 tRNA(Gly) + 0.0761572 tRNA(His) + 0.22135 tRNA(Ile) + 0.340467 tRNA(Leu) + 0.328751 tRNA(Lys) + 0.0582379 tRNA(Met) + 0.153808 tRNA(Phe) + 0.189187 tRNA(Pro) + 0.212964 tRNA(Ser) + 0.219857 tRNA(Thr) + 0.0326224 tRNA(Trp) + 0.117165 tRNA(Tyr) + 0.30394 tRNA(Val) + protein in the cytoplasm. protein pseudoreaction, no gene assigned.
- 0.748515 (1->3)-beta-D-glucan [cell envelope] + 0.250092 (1->6)-beta-D-glucan [cell envelope] + 0.361415 glycogen [cytoplasm] + 0.71094 mannan [cytoplasm] + 0.138276 trehalose [cytoplasm] → carbohydrate [cytoplasm]. carbohydrate pseudoreaction, no gene assigned.
- 0.0445348 AMP + 0.0432762 CMP + 0.0445348 GMP + 0.0579921 UMP → RNA in the cytoplasm. RNA pseudoreaction, no gene assigned.
- 0.0036 dAMP + 0.0024 dCMP + 0.0024 dGMP + 0.0036 dTMP → DNA in the cytoplasm. DNA pseudoreaction, no gene assigned.
- 0.00019 CoA + 1e-05 FAD + 0.00265 NAD + 0.00015 NADH + 0.00057 NADP(+) + 0.0027 NADPH + 0.00099 riboflavin + 1.2e-06 TDP + 6.34e-05 THF + 1e-06 heme a → cofactor in the cytoplasm. cofactor pseudoreaction, no gene assigned. added for BiomassUpdate (PR #174)
- 3.04e-05 iron(2+) + 0.00363 potassium + 0.00397 sodium + 0.02 sulphate + 0.00129 chloride + 0.00273 Mn(2+) + 0.000748 Zn(2+) + 0.000217 Ca(2+) + 0.00124254 Mg(2+) + 0.000659 Cu2(+) → ion in the cytoplasm. ion pseudoreaction, no gene assigned. added for BiomassUpdate (PR #174)